One subsystem of lane121s003965_shovill (franciscozorrilla/soil_auxo), a genome-scale metabolic model of an organism or community that the file does not name: 11 reactions and 8 genes.
The model file names no subsystems; reactions are grouped by the subsystem or pathway that their identifiers have in BiGG, VMH, KEGG or MetaCyc, so a group may be only a fragment of its pathway.

reaction | equation | compartment | EC | gene rule | PMID
Murein D,D-carboxypeptidase (murein5p3p) (periplasm) | H2O + Two linked disacharide pentapeptide and tripeptide murein units (uncrosslinked, middle of chain) → D-Alanine + Two linked disacharide tetrapeptide and tripeptide murein units (uncrosslinked, middle of chain) | periplasm | 3.4.16.4 | contig00012_26 or contig00014_106 or contig00045_14 | -
Murein L,D-carboxypeptidase (murein4p3p) (periplasm) | H2O + Two linked disacharide tetrapeptide and tripeptide murein units (uncrosslinked, middle of chain) → D-Alanine + Two linked disacharide tripeptide murein units (uncrosslinked, middle of chain) | periplasm | 3.4.17.13 | - | -
Murein polymerizing transglycosylase | 2 Undecaprenyl-diphospho-N-acetylmuramoyl-(N-acetylglucosamine)-L-ala-D-glu-meso-2,6-diaminopimeloyl-D-ala-D-ala [cytosol] → 2 H+ [cytosol] + Two linked disacharide pentapeptide murein units (uncrosslinked, middle of chain) [periplasm] + 2 Undecaprenyl diphosphate [cytosol] | several | - | contig00003_202 or contig00011_146 or contig00012_12 | -
Murein crosslinking transpeptidase 1A:(A2pm->D-ala) (periplasm) | Two linked disacharide pentapeptide murein units (uncrosslinked, middle of chain) → D-Alanine + Two disacharide linked murein units, pentapeptide crosslinked tetrapeptide (A2pm->D-ala) (middle of chain) | periplasm | - | contig00001_998 or contig00011_146 or contig00038_2 | -
Murein D,D-carboxypeptidase (murein5px4p) (periplasm) | H2O + Two disacharide linked murein units, pentapeptide crosslinked tetrapeptide (A2pm->D-ala) (middle of chain) → D-Alanine + Two disacharide linked murein units, tetrapeptide corsslinked tetrapeptide (A2pm->D-ala) (middle of chain) | periplasm | 3.4.16.4 | contig00012_26 or contig00014_106 or contig00045_14 | -
Murein crosslinking transpeptidase 1B:(A2pm->A2pm) (periplasm) | Two linked disacharide pentapeptide murein units (uncrosslinked, middle of chain) → D-Alanyl-D-alanine + Two disacharide linked murein units, pentapeptide corsslinked tripeptide (A2pm->A2pm) (middle of chain) | periplasm | - | contig00001_998 or contig00011_146 | -
Murein D,D-carboxypeptidase (murein5p5p) (periplasm) | H2O + Two linked disacharide pentapeptide murein units (uncrosslinked, middle of chain) → D-Alanine + Two linked disacharide pentapeptide and tetrapeptide murein units (uncrosslinked, middle of chain) | periplasm | 3.4.16.4 | contig00012_26 or contig00014_106 or contig00045_14 | -
Murein D,D-carboxypeptidase (murein5p4p) (periplasm) | H2O + Two linked disacharide pentapeptide and tetrapeptide murein units (uncrosslinked, middle of chain) → D-Alanine + Two linked disacharide tetrapeptide murein units (uncrosslinked, middle of chain) | periplasm | 3.4.16.4 | contig00012_26 or contig00014_106 or contig00045_14 | -
Murein polymerizing transglycosylase 2 (three linked units) | Two linked disacharide pentapeptide murein units (uncrosslinked, middle of chain) [periplasm] + Undecaprenyl-diphospho-N-acetylmuramoyl-(N-acetylglucosamine)-L-ala-D-glu-meso-2,6-diaminopimeloyl-D-ala-D-ala [cytosol] → H+ [cytosol] + Three linked disacharide pentapeptide murein units (uncrosslinked, middle of chain) [periplasm] + Undecaprenyl diphosphate [cytosol] | several | - | contig00011_146 | -
Murein crosslinking transpeptidase 1A:(A2pm->D-ala) (periplasm) | Three linked disacharide pentapeptide murein units (uncrosslinked, middle of chain) → 2 D-Alanine + Three disacharide linked murein units (pentapeptide crosslinked tetrapeptide (A2pm->D-ala) tetrapeptide corsslinked tetrapeptide (A2pm->D-ala)) (middle of chain) | periplasm | - | contig00001_998 or contig00011_146 or contig00038_2 | -
Murein D,D-carboxypeptidase (murein5px4px4p) (periplasm) | H2O + Three disacharide linked murein units (pentapeptide crosslinked tetrapeptide (A2pm->D-ala) tetrapeptide corsslinked tetrapeptide (A2pm->D-ala)) (middle of chain) → D-Alanine + Three disacharide linked murein units (tetrapeptide crosslinked tetrapeptide (A2pm->D-ala) & tetrapeptide corsslinked tetrapeptide (A2pm->D-ala)) (middle of chain) | periplasm | 3.4.16.4 | contig00012_26 or contig00014_106 or contig00045_14 | -

Subsystem: Murein Biosynthesis